Flagellar assembly - Lactiplantibacillus plantarum subsp. plantarum P-8
KEGG pathway lpr02040
Organism: Lactiplantibacillus plantarum subsp. plantarum P-8 (Prokaryotes > Bacteria > Bacilli > Lactiplantibacillus)
Projected from a reference pathway through KEGG orthologs, so not all of it need apply to this organism.
Class: Cellular Processes > Cell motility

Genes
* LBP_cg2613: Amino acid ABC superfamily ATP binding cassette transporter, binding protein [K02424]
* LBP_cg2616: Amino acid ABC superfamily ATP binding cassette transporter, binding protein [K02424]
* LBP_cg1544: RNA polymerase sigma factor [K03086]
* LBP_cg0588: RNA polymerase factor sigma-54 [K03092]
